AGORA2 Streptococcus parauberis NCFD 2020: Lipopolysaccharide biosynthesis
Organism: Streptococcus parauberis NCFD 2020
3 reactions and 3 genes.

- hydrogenphosphate + Sucrose <-> D-Fructose + D-Glucose 1-phosphate in the cytosol. Glucosyltransferase IV, reversible (EC 2.4.1.-), encoded by gtfA or gtfA. MetaNetX MNXR79288.
- CTP + 3-Deoxy-D-manno-2-octulosonate -> CMP-3-deoxy-D-manno-octulosonate + Diphosphate in the cytosol. 3-deoxy-manno-octulosonate cytidylyltransferase (EC 2.7.7.38), encoded by SPB_RS08395 or SPB_RS08395. MetaNetX MNXR69298.
- dTDP-4-dehydro-6-deoxy-L-mannose(2-) + proton + Nicotinamide adenine dinucleotide phosphate - reduced <-> dTDP-L-rhamnose + Nicotinamide adenine dinucleotide phosphate in the cytosol. dTDP-4-dehydrorhamnose reductase, reversible (EC 1.1.1.133), encoded by rfbD or rfbD. MetaNetX MNXR69950.

Genes: gtfA, SPB_RS08395, rfbD